One subsystem of SRR9274798.asm1 (Gibbons-Lab/2021_microbiome_course_data), a genome-scale metabolic model of an organism or community that the file does not name: 18 reactions.
The model file names no subsystems; reactions are grouped by the subsystem or pathway that their identifiers have in BiGG, VMH, KEGG or MetaCyc, so a group may be only a fragment of its pathway.

1. 2 5 diketo D gluconate transport via diffusion  extracellular to periplasm
   2,5-diketo-D-gluconate [extracellular space] ⇌ 2,5-diketo-D-gluconate [periplasm]

2. 3OXOADPt LPAREN ex RPAREN
   3-Oxoadipate [extracellular space] ⇌ 3-Oxoadipate [periplasm]

3. 4-Hydroxybenzoate transport (extracellular)
   4-Hydroxybenzoate [extracellular space] ⇌ 4-Hydroxybenzoate [periplasm]

4. Co transport via diffusion (extracellular to periplasm)
   Carbon monoxide [extracellular space] ⇌ Carbon monoxide [periplasm]
   Genes: none (spontaneous)

5. Creatine transport via diffusion  extracellular to periplasm
   Creatine cytosol [extracellular space] ⇌ Creatine cytosol [periplasm]

6. Creatinine transport via diffusion  extracellular to periplasm
   Creatinine [extracellular space] ⇌ Creatinine [periplasm]

7. Ferric-dicitrate transport via ton system (extracellular)
   Fe(III)dicitrate [extracellular space] + H+ [periplasm] → Fe(III)dicitrate [periplasm] + H+ [cytosol]

8. Fe-enterobactin transport via ton system (extracellular)
   Fe-enterobactin [extracellular space] + H+ [periplasm] → Fe-enterobactin [periplasm] + H+ [cytosol]

9. Glutarate transport via diffusion  extracellular to periplasm
   Glutarate [extracellular space] ⇌ Glutarate [periplasm]

10. Bicarbonate transport via diffusion (extracellular to periplasm)
   Bicarbonate [extracellular space] ⇌ Bicarbonate [periplasm]

11. Indole 3 acetate transport  exterior
   Indole 3 acetate [periplasm] ⇌ Indole 3 acetate [extracellular space]

12. Maltohexaose transport via diffusion (extracellular to periplasm) irreversible
   Maltohexaose [extracellular space] → Maltohexaose [periplasm]

13. MaltoseMaltotriose transport via diffusion (extracellular to periplasm) irreversible
   Maltose [extracellular space] → Maltose [periplasm]

14. Cytosine transport in via diffusion
   5-Methylcytosine [extracellular space] ⇌ 5-Methylcytosine [periplasm]

15. Phenylethanol transport difusion
   Phenylethyl alcohol [extracellular space] ⇌ Phenylethyl alcohol [periplasm]

16. R 3 Hydroxy acid transport diffusion C142  extracellularperiplasm
   3 hydroxy 5Z 8Z tetradecedienic acid [periplasm] ⇌ 3 hydroxy 5Z 8Z tetradecedienic acid [extracellular space]

17. Salmochelin S4 Fe III transport via ton system extracellular
   H+ [periplasm] + Salmochelin-S4-Fe-III [extracellular space] → H+ [cytosol] + Salmochelin-S4-Fe-III [periplasm]

18. Trinitrotoluene transport via diffusion  extracellular to periplasm  irreversible
   2 4 6 Trinitrotoluene [extracellular space] → 2 4 6 Trinitrotoluene [periplasm]

Subsystem: Transport, Outer Membrane